One subsystem of Serinicoccus-marinus (paromita98/RECONSTRUCTION-OF-GENOME-SCALE-METABOLIC-MODEL), a genome-scale metabolic model of Serinicoccus marinus: 17 reactions and 3 genes.

1. Adenosine 5'-monophosphate phosphohydrolase, EC 3.1.3.5
   H2O + AMP => Phosphate + Adenosine  (cytosol)
   Genes: NZ_CP043808_1_1515496_1514852

2. Cytidine-5'-monophosphate phosphohydrolase, EC 3.1.3.5
   H2O + CMP => Phosphate + Cytidine  (cytosol)
   Genes: NZ_CP043808_1_1515496_1514852

3. Uridine 5'-monophosphate phosphohydrolase, EC 3.1.3.5
   H2O + UMP => Phosphate + Uridine  (cytosol)
   Genes: NZ_CP043808_1_1515496_1514852

4. Inosine 5'-monophosphate phosphohydrolase, EC 3.1.3.5
   H2O + IMP => Phosphate + Inosine  (cytosol)
   Genes: NZ_CP043808_1_1515496_1514852

5. Guanosine 5'-monophosphate phosphohydrolase, EC 3.1.3.5
   H2O + GMP => Phosphate + Guanosine  (cytosol)
   Genes: NZ_CP043808_1_1515496_1514852

6. Thymidylate 5'-phosphohydrolase, EC 3.1.3.5
   H2O + dTMP => Phosphate + Thymidine  (cytosol)
   Genes: NZ_CP043808_1_1515496_1514852

7. 2'-Deoxycytidine 5'-monophosphate phosphohydrolase, EC 3.1.3.5
   H2O + dCMP => Phosphate + Deoxycytidine  (cytosol)
   Genes: NZ_CP043808_1_1515496_1514852

8. hypoxanthine:NAD+ oxidoreductase, EC 1.17.1.4, 1.1.1.204
   H2O + NAD + HYXN <=> H+ + NADH + XAN  (cytosol)
   Genes: NZ_CP043808_1_1190423_1192666 or NZ_CP043808_1_1722223_1719884

9. xanthine:NAD+ oxidoreductase, EC 1.17.1.4, 1.1.1.204
   H2O + NAD + XAN <=> H+ + NADH + Urate  (cytosol)
   Genes: NZ_CP043808_1_1190423_1192666 or NZ_CP043808_1_1722223_1719884

10. 2'-Deoxyguanosine 5'-monophosphate phosphohydrolase, EC 3.1.3.5
   H2O + dGMP => Phosphate + Deoxyguanosine  (cytosol)
   Genes: NZ_CP043808_1_1515496_1514852

11. 2'-Deoxyadenosine 5'-monophosphate phosphohydrolase, EC 3.1.3.5
   H2O + dAMP => Phosphate + Deoxyadenosine  (cytosol)
   Genes: NZ_CP043808_1_1515496_1514852

12. 2'-Deoxyuridine 5'-monophosphate phosphohydrolase, EC 3.1.3.5
   H2O + dUMP => Phosphate + Deoxyuridine  (cytosol)
   Genes: NZ_CP043808_1_1515496_1514852

13. Nicotinamide ribonucleotide phosphohydrolase, EC 3.1.3.5
   H2O + Nicotinamide ribonucleotide => Phosphate + N-Ribosylnicotinamide  (cytosol)
   Genes: NZ_CP043808_1_1515496_1514852

14. Xanthosine 5'-phosphate phosphohydrolase, EC 3.1.3.5
   H2O + XMP => Phosphate + Xanthosine  (cytosol)
   Genes: NZ_CP043808_1_1515496_1514852

15. Nicotinate D-ribonucleotide phosphohydrolase, EC 3.1.3.5
   H2O + Nicotinate ribonucleotide => Phosphate + Nicotinate D-ribonucleoside  (cytosol)
   Genes: NZ_CP043808_1_1515496_1514852

16. 5'-ribonucleotide phosphohydrolase, EC 3.1.3.5
   H2O + 5'-Ribonucleotide => Phosphate + H+ + Ribonucleoside  (cytosol)
   Genes: NZ_CP043808_1_1515496_1514852

17. 5'-nucleotidase (dIMP), EC 3.1.3.5
   H2O + dIMP => Phosphate + Deoxyinosine  (cytosol)
   Genes: NZ_CP043808_1_1515496_1514852

Genes: NZ_CP043808_1_1515496_1514852, NZ_CP043808_1_1190423_1192666, NZ_CP043808_1_1722223_1719884

Subsystem: guanosine nucleotides degradation I